AGORA2 Streptococcus pneumoniae GA43380: Vitamin B2 metabolism
Organism: Streptococcus pneumoniae GA43380
11 reactions and 9 genes.

- D-ribulose 5-phosphate(2-) → 3,4-dihydroxy-2-butanone 4-phosphate + Formate + H+ in the cytosol. 3,4-Dihydroxy-2-butanone-4-phosphate synthase (EC 4.1.99.12), encoded by 760819.3.185_6.peg. MetaNetX MNXR26412.
- 4-(1-D-Ribitylamino)-5-aminouracil + 3,4-dihydroxy-2-butanone 4-phosphate → 6,7-Dimethyl-8-(1-D-ribityl)lumazine + 2 H2O + phosphate in the cytosol. riboflavin synthase (EC 2.5.1.9), encoded by 760819.3.184_8.peg. MetaNetX MNXR82301.
- 2 6,7-Dimethyl-8-(1-D-ribityl)lumazine → 4-(1-D-Ribitylamino)-5-aminouracil + Riboflavin in the cytosol. riboflavin synthase (EC 2.5.1.9), encoded by 760819.3.186_10.peg. MetaNetX MNXR84099.
- ATP + Riboflavin → ADP + FMN + H+ in the cytosol. Riboflavin Kinase (EC 2.7.1.26), encoded by 760819.3.1056_17_19.peg. KEGG R00549; MetaNetX MNXR103429.
- ATP + FMN + H+ → FAD + Diphosphate in the cytosol. FMN Adenylyltransferase (EC 2.7.7.2), encoded by 760819.3.1056_17_19.peg. Rhea 17240; KEGG R00161; MetaNetX MNXR95501.
- 2,5-Diamino-6-(ribosylamino)-4-(3H)-pyrimidinone 5-phosphate + H2O + H+ → 5-Amino-6-(5-phosphoribosylamino)uracil + Ammonium in the cytosol. diaminohydroxyphosphoribosylaminopryrimidine deaminase (25drapp) (EC 3.5.4.26), encoded by 760819.3.187_2_5.peg.
- 5-Amino-6-(5-phosphoribosylamino)uracil + H+ + NADPH → 5-Amino-6-(5-phosphoribitylamino)uracil + NADP+ in the cytosol. 5-amino-6-(5-phosphoribosylamino)uracil reductase (EC 1.1.1.193), encoded by 760819.3.187_2_5.peg. MetaNetX MNXR745.
- 4 Fe2+ + 4 H+ + O2 → 4 Fe3+ + 2 H2O in the cytosol. Ferroxidase (EC 1.16.3.1), encoded by SPAR78_RS07445. MetaNetX MNXR2250.
- GTP + 3 H2O → 2,5-Diamino-6-hydroxy-4-(5-phosphoribosylamino)-pyrimidine + Formate + 2 H+ + Diphosphate in the cytosol. GTP cyclohydrolase II (EC 3.5.4.25), encoded by 760819.3.185_6.peg. MetaNetX MNXR2835.
- 2,5-Diamino-6-hydroxy-4-(5-phosphoribosylamino)-pyrimidine + H2O + H+ → 5-Amino-6-(5-phosphoribosylamino)uracil + Ammonium in the cytosol. diaminohydroxyphosphoribosylaminopyrimidine deaminase (EC 3.5.4.26), encoded by SPAR78_RS04445 and SPAR78_RS04445. MetaNetX MNXR82287.
- ATP + GTP → AMP + Guanosine 3-diphosphate 5-triphosphate + H+ in the cytosol. GTP diphosphokinase (EC 2.7.6.5), encoded by SPAR78_RS10755 or SPAR78_RS08535. MetaNetX MNXR69192.